# Cardiolipin Biosynthesis CL(18:1(11Z)/18:0/18:1(11Z)/18:0) (SMP0093969, PW094990)

Organism: Rattus norvegicus
Category: Metabolite Pathway / Metabolic

## Summary
Cardiolipin (CL) is an important component of the inner mitochondrial membrane where it constitutes about 20% of the total lipid composition. It is essential for the optimal function of numerous enzymes that are involved in mitochondrial energy metabolism (Wikipedia). Cardiolipin biosynthesis occurs mainly in the mitochondria, but there also exists an alternative synthesis route for CDP-diacylglycerol that takes place in the endoplasmic reticulum. This second route may supplement this pathway. All membrane-localized enzymes are coloured dark green in the image. First, dihydroxyacetone phosphate (or glycerone phosphate) from glycolysis is used by the cytosolic enzyme glycerol-3-phosphate dehydrogenase [NAD(+)] to synthesize sn-glycerol 3-phosphate. Second, the mitochondrial outer membrane enzyme glycerol-3-phosphate acyltransferase esterifies an acyl-group to the sn-1 position of sn-glycerol 3-phosphate to form 1-acyl-sn-glycerol 3-phosphate (lysophosphatidic acid or LPA). Third, the enzyme 1-acyl-sn-glycerol-3-phosphate acyltransferase converts LPA into phosphatidic acid (PA or 1,2-diacyl-sn-glycerol 3-phosphate) by esterifying an acyl-group to the sn-2 position of the glycerol backbone. PA is then transferred to the inner mitochondrial membrane to continue cardiolipin synthesis. Fourth, magnesium-dependent phosphatidate cytidylyltransferase catalyzes the conversion of PA into CDP-diacylglycerol. Fifth, CDP-diacylglycerol--glycerol-3-phosphate 3-phosphatidyltransferase synthesizes phosphatidylglycerophosphate (PGP). Sixth, phosphatidylglycerophosphatase and protein-tyrosine phosphatase dephosphorylates PGP to form phosphatidylglycerol (PG). Last, cardiolipin synthase catalyzes the synthesis of cardiolipin by transferring a phosphatidyl group from a second CDP-diacylglycerol to PG. It requires a divalent metal cation cofactor.

## Proteins
Phosphatidate cytidylyltransferase (Cds2, G3V8W2); Phosphatidylglycerophosphatase and protein-tyrosine phosphatase 1 (Ptpmt1, G3V7B6); CDP-diacylglycerol--glycerol-3-phosphate 3-phosphatidyltransferase (Pgs1, D4A5W8); Cardiolipin synthase (CMP-forming) (Crls1, Q5U2V5); Glycerol-3-phosphate dehydrogenase [NAD(+)] (Gpd1l, D3ZAP9); Glycerol-3-phosphate acyltransferase 2, mitochondrial (Gpat2, D3ZI76); 1-acylglycerol-3-phosphate O-acyltransferase 1

## Metabolites
CDP-DG(18:1(11Z)/18:0); CL(18:1(11Z)/18:0/18:1(11Z)/18:0); Coenzyme A; Cytidine monophosphate; Cytidine triphosphate; Dihydroxyacetone phosphate; Glycerol 3-phosphate; Hydrogen Ion; LPA(18:1(11Z)/0:0); NAD; NADH; PA(18:1(11Z)/18:0); PG(18:1(11Z)/18:0); PGP(18:1(11Z)/18:0); Phosphate; Pyrophosphate; Stearoyl-CoA; Water; cis-Vaccenoyl-CoA

## Reactions
1. NADH + Dihydroxyacetone phosphate + Hydrogen Ion => NAD + Glycerol 3-phosphate; catalysed by Glycerol-3-phosphate dehydrogenase [NAD(+)], cytoplasmic (Gpd1l)
2. Glycerol 3-phosphate + cis-Vaccenoyl-CoA => Coenzyme A + LPA(18:1(11Z)/0:0); catalysed by Glycerol-3-phosphate acyltransferase 2, mitochondrial (Gpat2)
3. Stearoyl-CoA + LPA(18:1(11Z)/0:0) => Coenzyme A + PA(18:1(11Z)/18:0); catalysed by 1-acylglycerol-3-phosphate O-acyltransferase 1
4. Transport: PA(18:1(11Z)/18:0) [Mitochondrial Outer Membrane] => PA(18:1(11Z)/18:0) [Mitochondrial Inner Membrane]
5. Cytidine triphosphate + PA(18:1(11Z)/18:0) => CDP-DG(18:1(11Z)/18:0) + Pyrophosphate; catalysed by Phosphatidate cytidylyltransferase (Cds2); EC 2.7.7.41
6. CDP-DG(18:1(11Z)/18:0) + Glycerol 3-phosphate => Cytidine monophosphate + PGP(18:1(11Z)/18:0); catalysed by CDP-diacylglycerol--glycerol-3-phosphate 3-phosphatidyltransferase (Pgs1); EC 2.7.8.5
7. Water + PGP(18:1(11Z)/18:0) => Phosphate + PG(18:1(11Z)/18:0); catalysed by Phosphatidylglycerophosphatase and protein-tyrosine phosphatase 1 (Ptpmt1)
8. CDP-DG(18:1(11Z)/18:0) + PG(18:1(11Z)/18:0) => Cytidine monophosphate + CL(18:1(11Z)/18:0/18:1(11Z)/18:0); catalysed by Cardiolipin synthase (CMP-forming) (Crls1)

## Linked pathways
Glycolysis via Dihydroxyacetone phosphate

## References
PMID 15057822, PMID 22673903, PMID 15489334, PMID 15632090